KBase model GCF_000154785.2: Amino sugar and nucleotide sugar metabolism
Organism: Roseobacter litoralis Och 149
13 reactions and 15 genes.
The model file names no subsystems; reactions are grouped by the subsystem or pathway that their identifiers have in BiGG, VMH, KEGG or MetaCyc, so a group may be only a fragment of its pathway.

reaction | equation | compartment | EC | gene rule | PMID
N-Acetyl-D-glucosamine-6-phosphate amidohydrolase | H2O + N-Acetyl-D-glucosamine 6-phosphate ⇌ Acetate + D-Glucosamine phosphate | cytosol | 3.5.1.25 | RLO149_RS14550 | -
D-glucosamine-6-phosphate aminohydrolase (ketol isomerizing) | H2O + D-Glucosamine phosphate → NH3 + D-fructose-6-phosphate | cytosol | 3.5.99.6 | RLO149_RS14545 | -
D-Glucosamine 1-phosphate 1,6-phosphomutase | D-Glucosamine1-phosphate ⇌ D-Glucosamine phosphate | cytosol | 5.4.2.10 | RLO149_RS05045 | -
UDP-N-acetylmuramate:NADP+ oxidoreductase | NADP + UDP-MurNAc ⇌ NADPH + H+ + UDP-N-acetylglucosamine enolpyruvate | cytosol | 1.1.1.158, 1.3.1.98 | RLO149_RS12485 and RLO149_RS12490 | -
Phosphoenolpyruvate:UDP-N-acetyl-D-glucosamine 1-carboxyvinyl-transferase | UDP-N-acetylglucosamine + Phosphoenolpyruvate ⇌ Phosphate + UDP-N-acetylglucosamine enolpyruvate | cytosol | 2.5.1.7 | RLO149_RS01320 | -
chitobiose N-acetylglucosaminohydrolase | H2O + Chitobiose → 2 N-Acetyl-D-glucosamine | cytosol | 3.2.1.52 | RLO149_RS03480 | -
Acetyl-CoA:D-glucosamine-1-phosphate N-acetyltransferase | Acetyl-CoA + D-Glucosamine1-phosphate → CoA + H+ + N-Acetyl-D-glucosamine1-phosphate | cytosol | 2.3.1.157 | RLO149_RS12255 | -
UTP:N-acetyl-alpha-D-glucosamine-1-phosphate uridylyltransferase | UTP + N-Acetyl-D-glucosamine1-phosphate ⇌ PPi + UDP-N-acetylglucosamine | cytosol | 2.7.7.23 | RLO149_RS12255 | -
UDP-N-acetyl-D-glucosamine 2-epimerase | H2O + UDP-N-acetylglucosamine → UDP + N-Acetyl-D-mannosamine | cytosol | 3.2.1.183, 5.1.3.14 | RLO149_RS21525 and RLO149_RS21450 | -
phosphoenolpyruvate:N-acetyl-D-mannosamine C-(1-carboxyvinyl)transferase (phosphate-hydrolysing, 2-carboxy-2-oxoethyl-forming) | H2O + Phosphoenolpyruvate + N-Acetyl-D-mannosamine → Phosphate + Neu5Ac | cytosol | 2.5.1.56, 4.1.3.19 | RLO149_RS21445 | -
CTP:N-acetylneuraminate cytidylyltransferase | CTP + Neu5Ac → PPi + H+ + CMP-N-acetylneuraminate | cytosol | 2.7.7.43 | RLO149_RS21440 | -
UDP-N-acetyl-D-glucosamine 4-epimerase | UDP-N-acetylglucosamine ⇌ UDP-N-acetyl-D-galactosamine | cytosol | 5.1.3.2, 5.1.3.7 | RLO149_RS05805 and RLO149_RS22625 and RLO149_RS18425 | -
UDP-N-acetyl-D-glucosamine 2-epimerase | UDP-N-acetylglucosamine ⇌ UDP-N-acetyl-D-mannosamine | cytosol | 5.1.3.14 | RLO149_RS21525 and RLO149_RS21450 | -